# Cardiolipin Biosynthesis CL(8:0/8:0/20:0/21:0) (PW351827)

Organism: Mus musculus
Category: Metabolic
Propagated by homology from PW290434

## Summary
Cardiolipin (CL) is an important component of the inner mitochondrial membrane where it constitutes about 20% of the total lipid composition. It is essential for the optimal function of numerous enzymes that are involved in mitochondrial energy metabolism (Wikipedia). Cardiolipin biosynthesis occurs mainly in the mitochondria, but there also exists an alternative synthesis route for CDP-diacylglycerol that takes place in the endoplasmic reticulum. This second route may supplement this pathway. All membrane-localized enzymes are coloured dark green in the image. First, dihydroxyacetone phosphate (or glycerone phosphate) from glycolysis is used by the cytosolic enzyme glycerol-3-phosphate dehydrogenase [NAD(+)] to synthesize sn-glycerol 3-phosphate. Second, the mitochondrial outer membrane enzyme glycerol-3-phosphate acyltransferase esterifies an acyl-group to the sn-1 position of sn-glycerol 3-phosphate to form 1-acyl-sn-glycerol 3-phosphate (lysophosphatidic acid or LPA). Third, the enzyme 1-acyl-sn-glycerol-3-phosphate acyltransferase converts LPA into phosphatidic acid (PA or 1,2-diacyl-sn-glycerol 3-phosphate) by esterifying an acyl-group to the sn-2 position of the glycerol backbone. PA is then transferred to the inner mitochondrial membrane to continue cardiolipin synthesis. Fourth, magnesium-dependent phosphatidate cytidylyltransferase catalyzes the conversion of PA into CDP-diacylglycerol. Fifth, CDP-diacylglycerol--glycerol-3-phosphate 3-phosphatidyltransferase synthesizes phosphatidylglycerophosphate (PGP). Sixth, phosphatidylglycerophosphatase and protein-tyrosine phosphatase dephosphorylates PGP to form phosphatidylglycerol (PG). Last, cardiolipin synthase catalyzes the synthesis of cardiolipin by transferring a phosphatidyl group from a second CDP-diacylglycerol to PG. It requires a divalent metal cation cofactor.

## Proteins
Glycerol-3-phosphate dehydrogenase [NAD(+)], cytoplasmic (Gpd1, P13707); Glycerol-3-phosphate dehydrogenase [NAD(+)], cytoplasmic (Gpd1, Q5DTS5); 1-Acyl-sn-glycerol-3-phosphate acyltransferase epsilon (Agpat5, Q9D1E8); 1-acyl-sn-glycerol-3-phosphate acyltransferase epsilon (Agpat5, Q8CGN6); Phosphatidate cytidylyltransferase 2 (Cds2, Q99L43); Phosphatidate cytidylyltransferase 2 (Cds2, Q6NSU1); CDP-diacylglycerol--glycerol-3-phosphate 3-phosphatidyltransferase, mitochondrial (Pgs1, Q8BHF7); CDP-diacylglycerol--glycerol-3-phosphate 3-phosphatidyltransferase, mitochondrial (Pgs1, Q8R4R7); Phosphatidylglycerophosphatase and protein-tyrosine phosphatase 1 (Ptpmt1, Q66GT5); Phosphatidylglycerophosphatase and protein-tyrosine phosphatase 1 (Ptpmt1, Q9D622); Glycerol-3-phosphate acyltransferase; Cardiolipin synthase

## Genes in the diagram
Gpam, Crls1

## Metabolites
Coenzyme A; Cytidine monophosphate; Cytidine triphosphate; Dihydroxyacetone phosphate; Glycerol 3-phosphate; Hydrogen Ion; LysoPA(8:0/0:0); NAD; NADH; Octanoyl-CoA; PA(8:0/8:0); PG(16:0/16:0); Phosphate; Pyrophosphate; Water

## Reactions among these elements
1. Dihydroxyacetone phosphate + NADH => Glycerol 3-phosphate + NAD; catalysed by Glycerol-3-phosphate dehydrogenase [NAD(+)], cytoplasmic (Gpd1)
2. Octanoyl-CoA + Glycerol 3-phosphate => Coenzyme A + LysoPA(8:0/0:0); catalysed by Glycerol-3-phosphate acyltransferase (Gpam)
3. LysoPA(8:0/0:0) + Octanoyl-CoA => Coenzyme A + PA(8:0/8:0); catalysed by 1-Acyl-sn-glycerol-3-phosphate acyltransferase epsilon